output_orthofinder_from_IAI1 (PaulineGHG/aucomana): Calvin-Benson-Bassham cycle
Organism: an organism or community that the file does not name
11 reactions and 12 genes.

- β-D-fructose 1,6-bisphosphate ⇌ glycerone phosphate + D-glyceraldehyde 3-phosphate in the cytosol. fructose-bisphosphate aldolase class I, encoded by (CP000802_1_2223) or (CP000802_1_3080).
- D-sedoheptulose 1,7-bisphosphate ⇌ glycerone phosphate + D-erythrose 4-phosphate in the cytosol. fructose-bisphosphate aldolase class I, encoded by (CP000802_1_2223) or (CP000802_1_3080).
- D-glyceraldehyde 3-phosphate ⇌ glycerone phosphate in the cytosol. triosephosphate isomerase, encoded by CP000802_1_4149.
- D-erythrose 4-phosphate + D-xylulose 5-phosphate ⇌ β-D-fructofuranose 6-phosphate + D-glyceraldehyde 3-phosphate in the cytosol. transketolase 2, thiamin-binding, encoded by (CP000802_1_3090) or (CP000802_1_2583).
- D-sedoheptulose 7-phosphate + D-glyceraldehyde 3-phosphate ⇌ D-ribose 5-phosphate + D-xylulose 5-phosphate in the cytosol. transketolase 2, thiamin-binding, encoded by (CP000802_1_3090) or (CP000802_1_2583).
- D-ribose 5-phosphate ⇌ D-ribulose 5-phosphate in the cytosol. ribose 5-phosphate isomerase, constitutive, encoded by CP000802_1_3069.
- D-ribulose 5-phosphate + ATP ⇌ H+ + D-ribulose-1,5-bisphosphate + ADP in the cytosol. phosphoribulokinase, encoded by CP000802_1_3554.
- D-ribulose 5-phosphate ⇌ D-xylulose 5-phosphate in the cytosol. D-ribulose-5-phosphate 3-epimerase, encoded by CP000802_1_3584.
- β-D-fructose 1,6-bisphosphate + H2O → phosphate + β-D-fructofuranose 6-phosphate in the cytosol. fructose-1,6-bisphosphatase I, encoded by (CP000802_1_4484) or (CP000802_1_4155).
- 3-phospho-D-glycerate + ATP ⇌ 3-phospho-D-glyceroyl phosphate + ADP in the cytosol. phosphoglycerate kinase, encoded by CP000802_1_3081.
- 3-phospho-D-glyceroyl phosphate + NADPH + H+ → NADP+ + D-glyceraldehyde 3-phosphate + phosphate in the cytosol. glyceraldehyde-3-phosphate dehydrogenase A, encoded by CP000802_1_1855.

Genes: CP000802_1_1855, CP000802_1_3090, CP000802_1_2583, CP000802_1_2223, CP000802_1_3080, CP000802_1_4484, CP000802_1_4155, CP000802_1_3081, CP000802_1_3554, CP000802_1_3069, CP000802_1_3584, CP000802_1_4149